Integrated stress response (ISR) signaling pathway - Lactococcus garvieae ATCC 49156
KEGG pathway lgr04156
Organism: Lactococcus garvieae ATCC 49156 (Prokaryotes > Bacteria > Bacilli > Lactococcus)
The steps and any description are KEGG's general ones. This genome's genes are matched to them by orthology.
Class: Cellular Processes > Cell growth and death

## Genes
- LCGT_tRNA03: tRNA-Met [K14230]
- LCGT_tRNA14: tRNA-Met [K14230]
- LCGT_tRNA18: tRNA-Met [K14230]
- LCGT_tRNA19: tRNA-Met [K14230]
- LCGT_tRNA22: tRNA-Met [K14230]
- LCGT_tRNA23: tRNA-Met [K14230]
- LCGT_tRNA29: tRNA-Met [K14230]
- LCGT_tRNA30: tRNA-Met [K14230]
- LCGT_0422: heat shock protein DnaK [K04043]
- LCGT_0268: chaperonin GroEL [K04077; EC 5.6.1.7]
